160491.19 (emmamglass/PATHGENN): Inositol phosphate metabolism
Organism: Streptococcus pyogenes str. Manfredo
4 reactions and 3 genes.
The model file names no subsystems; reactions are grouped by the subsystem or pathway that their identifiers have in BiGG, VMH, KEGG or MetaCyc, so a group may be only a fragment of its pathway.
The model names genes by KEGG entries, such as amyy:YIM_10550. These are probably homologs, not this organism's own genes.

1. D-Chiro-Inositol:Nad+ Oxidoreductase, EC 1.1.1.18, 1.1.1.369
   (+)-chiro-inositol + NAD <-> (2R,3R,4S,5S,6R)-2,3,4,5,6-pentahydroxycyclohexanone + NADH + H+  (cytosol)
   Genes: amyy:YIM_10550

2. scyllo-inositol:NADP+ oxidoreductase, EC 1.1.1.-, 1.1.1.371
   scyllo-Inositol + NADP <-> NADPH + H+ + 2-Inosose  (cytosol)
   Genes: spf:SpyM51505

3. 1D-myo-Inositol 1-phosphate phosphohydrolase, EC 3.1.3.25
   Inositol 1-phosphate + H2O -> Phosphate + L-Inositol  (cytosol)
   Genes: spf:SpyM50841

4. 1D-myo-Inositol 4-phosphate phosphohydrolase, EC 3.1.3.25
   Inositol 4-phosphate + H2O -> Phosphate + L-Inositol  (cytosol)
   Genes: spf:SpyM50841

Genes: amyy:YIM_10550, spf:SpyM51505, spf:SpyM50841